Pathway: Metabolic pathways - Cupriavidus necator NH9 (part 5 of 11)
KEGG pathway cuh01100
Organism: Cupriavidus necator NH9 (Prokaryotes > Bacteria > Betaproteobacteria > Cupriavidus)
Projected from a reference pathway through KEGG orthologs, so not all of it need apply to this organism.

[Methionine biosynthesis, aspartate => homoserine => methionine (module M00017, partly present)]
8. L-Cystathionine <=> L-Homocysteine. L-Cystathionine + H2O <=> L-Homocysteine + Ammonia + Pyruvate (R01286, EC 4.4.1.13). Catalysed by cysteine-S-conjugate beta-lyase: BJN34_07345, BJN34_22260, BJN34_22270.
9. L-Homocysteine <=> L-Methionine. 5-Methyltetrahydrofolate + L-Homocysteine <=> Tetrahydrofolate + L-Methionine (R00946, EC 2.1.1.13). Catalysed by 5-methyltetrahydrofolate--homocysteine methyltransferase: BJN34_00665, BJN34_00670. Alternatively: 5-Methyltetrahydropteroyltri-L-glutamate + L-Homocysteine <=> Tetrahydropteroyltri-L-glutamate + L-Methionine (R04405, EC 2.1.1.14). Catalysed by 5-methyltetrahydropteroyltriglutamate--homocysteine methyltransferase: BJN34_29730.

[Pimeloyl-ACP biosynthesis, BioC-BioH pathway, malonyl-ACP => pimeloyl-ACP (module M00572, partly present)]
1. Malonyl-[acyl-carrier protein] <=> Malonyl-[acp] methyl ester. S-Adenosyl-L-methionine + Malonyl-[acyl-carrier protein] <=> S-Adenosyl-L-homocysteine + Malonyl-[acp] methyl ester (R09543, EC 2.1.1.197). Catalysed by malonyl-CoA O-methyltransferase: BJN34_02165.
2. Malonyl-[acp] methyl ester <=> 3-Ketoglutaryl-[acp] methyl ester. Malonyl-[acp] methyl ester + Malonyl-[acyl-carrier protein] <=> 3-Ketoglutaryl-[acp] methyl ester + CO2 + Acyl-carrier protein (R10115, EC 2.3.1.179, 2.3.1.41). Catalysed by 3-oxoacyl-[acyl-carrier-protein] synthase I: BJN34_29995; 3-oxoacyl-[acyl-carrier-protein] synthase II: BJN34_13755.
3. 3-Ketoglutaryl-[acp] methyl ester <=> 3-Hydroxyglutaryl-[acp] methyl ester. 3-Ketoglutaryl-[acp] methyl ester + NADPH + H+ <=> 3-Hydroxyglutaryl-[acp] methyl ester + NADP+ (R10116, EC 1.1.1.100). Catalysed by 3-oxoacyl-[acyl-carrier protein] reductase: fabG, BJN34_04945, BJN34_06530, BJN34_08855, BJN34_09025, BJN34_12525, BJN34_12565, BJN34_13765, BJN34_16870, BJN34_22850, BJN34_22965, BJN34_24115, BJN34_26545, BJN34_30580, BJN34_32500, BJN34_32805, BJN34_34855, BJN34_35510, BJN34_35565.
4. 3-Hydroxyglutaryl-[acp] methyl ester <=> Enoylglutaryl-[acp] methyl ester. 3-Hydroxyglutaryl-[acp] methyl ester <=> Enoylglutaryl-[acp] methyl ester + H2O (R10117, EC 4.2.1.59). Catalysed by 3-hydroxyacyl-[acyl-carrier-protein] dehydratase: BJN34_10425.
5. Enoylglutaryl-[acp] methyl ester <=> Glutaryl-[acp] methyl ester. Enoylglutaryl-[acp] methyl ester + NADPH + H+ <=> Glutaryl-[acp] methyl ester + NADP+ (R10118, EC 1.3.1.10). Catalysed by enoyl-[acyl-carrier protein] reductase I: BJN34_12315.
6. Glutaryl-[acp] methyl ester <=> 3-Ketopimeloyl-[acp] methyl ester. Glutaryl-[acp] methyl ester + Malonyl-[acyl-carrier protein] <=> 3-Ketopimeloyl-[acp] methyl ester + CO2 + Acyl-carrier protein (R10119, EC 2.3.1.179, 2.3.1.41). Catalysed by 3-oxoacyl-[acyl-carrier-protein] synthase I: BJN34_29995; 3-oxoacyl-[acyl-carrier-protein] synthase II: BJN34_13755.
7. 3-Ketopimeloyl-[acp] methyl ester <=> 3-Hydroxypimeloyl-[acp] methyl ester. 3-Ketopimeloyl-[acp] methyl ester + NADPH + H+ <=> 3-Hydroxypimeloyl-[acp] methyl ester + NADP+ (R10120, EC 1.1.1.100). Catalysed by 3-oxoacyl-[acyl-carrier protein] reductase: fabG, BJN34_04945, BJN34_06530, BJN34_08855, BJN34_09025, BJN34_12525, BJN34_12565, BJN34_13765, BJN34_16870, BJN34_22850, BJN34_22965, BJN34_24115, BJN34_26545, BJN34_30580, BJN34_32500, BJN34_32805, BJN34_34855, BJN34_35510, BJN34_35565.
8. 3-Hydroxypimeloyl-[acp] methyl ester <=> Enoylpimeloyl-[acp] methyl ester. 3-Hydroxypimeloyl-[acp] methyl ester <=> Enoylpimeloyl-[acp] methyl ester + H2O (R10121, EC 4.2.1.59). Catalysed by 3-hydroxyacyl-[acyl-carrier-protein] dehydratase: BJN34_10425.
9. Enoylpimeloyl-[acp] methyl ester <=> Pimeloyl-[acyl-carrier protein] methyl ester. Enoylpimeloyl-[acp] methyl ester + NADPH + H+ <=> Pimeloyl-[acyl-carrier protein] methyl ester + NADP+ (R10122, EC 1.3.1.10). Catalysed by enoyl-[acyl-carrier protein] reductase I: BJN34_12315.
10. Pimeloyl-[acyl-carrier protein] methyl ester <=> Pimeloyl-[acyl-carrier protein]. Reaction R09725. No gene is listed for this step.

[Riboflavin biosynthesis, plants and bacteria, GTP => riboflavin/FMN/FAD (module M00125, partly present)]
1. GTP <=> 2,5-Diamino-6-(5-phospho-D-ribosylamino)pyrimidin-4(3H)-one. GTP + 4 H2O <=> Formate + 2,5-Diamino-6-(5-phospho-D-ribosylamino)pyrimidin-4(3H)-one + 2 Orthophosphate (R00425, EC 3.5.4.25). Catalysed by GTP cyclohydrolase II: BJN34_29710, BJN34_36065; 3,4-dihydroxy 2-butanone 4-phosphate synthase / GTP cyclohydrolase II: BJN34_15325, BJN34_36060.
2. 2,5-Diamino-6-(5-phospho-D-ribosylamino)pyrimidin-4(3H)-one <=> 5-Amino-6-(5'-phosphoribosylamino)uracil. 2,5-Diamino-6-(5-phospho-D-ribosylamino)pyrimidin-4(3H)-one + H2O <=> 5-Amino-6-(5'-phosphoribosylamino)uracil + Ammonia (R03459, EC 3.5.4.26). Catalysed by diaminohydroxyphosphoribosylaminopyrimidine deaminase / 5-amino-6-(5-phosphoribosylamino)uracil reductase: BJN34_15295.
3. 5-Amino-6-(5'-phosphoribosylamino)uracil <=> 5-Amino-6-(5'-phospho-D-ribitylamino)uracil. 5-Amino-6-(5'-phospho-D-ribitylamino)uracil + NADP+ <=> 5-Amino-6-(5'-phosphoribosylamino)uracil + NADPH + H+ (R03458, EC 1.1.1.193). Catalysed by diaminohydroxyphosphoribosylaminopyrimidine deaminase / 5-amino-6-(5-phosphoribosylamino)uracil reductase: BJN34_15295.
4. 5-Amino-6-(5'-phospho-D-ribitylamino)uracil <=> 5-Amino-6-(1-D-ribitylamino)uracil. Reaction R07280. No gene is listed for this step.
5. New starting compound: D-Ribulose 5-phosphate <=> L-3,4-Dihydroxybutan-2-one 4-phosphate. D-Ribulose 5-phosphate <=> L-3,4-Dihydroxybutan-2-one 4-phosphate + Formate (R07281, EC 4.1.99.12). Catalysed by 3,4-dihydroxy 2-butanone 4-phosphate synthase: BJN34_27740; 3,4-dihydroxy 2-butanone 4-phosphate synthase / GTP cyclohydrolase II: BJN34_15325, BJN34_36060.
6. 5-Amino-6-(1-D-ribitylamino)uracil + L-3,4-Dihydroxybutan-2-one 4-phosphate <=> 6,7-Dimethyl-8-(D-ribityl)lumazine. 5-Amino-6-(1-D-ribitylamino)uracil + L-3,4-Dihydroxybutan-2-one 4-phosphate <=> 6,7-Dimethyl-8-(D-ribityl)lumazine + 2 H2O + Orthophosphate (R04457, EC 2.5.1.78). Catalysed by 6,7-dimethyl-8-ribityllumazine synthase: BJN34_15330.
7. 6,7-Dimethyl-8-(D-ribityl)lumazine <=> Riboflavin. 2 6,7-Dimethyl-8-(D-ribityl)lumazine <=> Riboflavin + 5-Amino-6-(1-D-ribitylamino)uracil (R00066, EC 2.5.1.9). Catalysed by riboflavin synthase: BJN34_15300.
8. Riboflavin <=> FMN. ATP + Riboflavin <=> ADP + FMN (R00549, EC 2.7.1.26). Catalysed by riboflavin kinase / FMN adenylyltransferase: BJN34_16270.
9. FMN <=> FAD. ATP + FMN <=> Diphosphate + FAD (R00161, EC 2.7.7.2). Catalysed by riboflavin kinase / FMN adenylyltransferase: BJN34_16270.

[Ubiquinone biosynthesis, prokaryotes, chorismate (+ polyprenyl-PP) => ubiquinol (module M00117, partly present)]
1. Chorismate <=> 4-Hydroxybenzoate. 4-Hydroxybenzoate + Pyruvate <=> Chorismate (R01302, EC 4.1.3.40). Catalysed by chorismate lyase: BJN34_16875.
2. 4-Hydroxybenzoate + all-trans-Polyprenyl diphosphate <=> 4-Hydroxy-3-polyprenylbenzoate. all-trans-Polyprenyl diphosphate + 4-Hydroxybenzoate <=> 4-Hydroxy-3-polyprenylbenzoate + Diphosphate (R05000, EC 2.5.1.39). Catalysed by 4-hydroxybenzoate polyprenyltransferase: BJN34_16585.
3. 4-Hydroxy-3-polyprenylbenzoate <=> 2-Polyprenylphenol. 2-Polyprenylphenol + CO2 <=> 4-Hydroxy-3-polyprenylbenzoate (R04985, EC 4.1.1.98). Catalysed by 4-hydroxy-3-polyprenylbenzoate decarboxylase: BJN34_15350; flavin prenyltransferase: BJN34_17905.
4. 2-Polyprenylphenol <=> 2-Polyprenyl-6-hydroxyphenol. Reaction R08768. No gene is listed for this step.
5. 2-Polyprenyl-6-hydroxyphenol <=> 2-Polyprenyl-6-methoxyphenol. 2-Polyprenyl-6-hydroxyphenol + S-Adenosyl-L-methionine <=> 2-Polyprenyl-6-methoxyphenol + S-Adenosyl-L-homocysteine (R08769, EC 2.1.1.222). Catalysed by 2-polyprenyl-6-hydroxyphenyl methylase / 3-demethylubiquinone-9 3-methyltransferase: BJN34_04435.
6. 2-Polyprenyl-6-methoxyphenol <=> 2-Methoxy-6-all-trans-polyprenyl-1,4-benzoquinol. 2-Polyprenyl-6-methoxyphenol + Oxygen <=> 2-Methoxy-6-all-trans-polyprenyl-1,4-benzoquinol + H2O (R12658, EC 1.14.13.-). Catalysed by 2-octaprenyl-6-methoxyphenol hydroxylase: BJN34_03100.
7. 2-Methoxy-6-all-trans-polyprenyl-1,4-benzoquinol <=> 5-Methoxy-2-methyl-3-(all-trans-polyprenyl)benzene-1,4-diol. S-Adenosyl-L-methionine + 2-Methoxy-6-all-trans-polyprenyl-1,4-benzoquinol <=> S-Adenosyl-L-homocysteine + 5-Methoxy-2-methyl-3-(all-trans-polyprenyl)benzene-1,4-diol (R09737, EC 2.1.1.201). Catalysed by demethylmenaquinone methyltransferase / 2-methoxy-6-polyprenyl-1,4-benzoquinol methylase: BJN34_02745.
8. 5-Methoxy-2-methyl-3-(all-trans-polyprenyl)benzene-1,4-diol <=> 3-Demethylubiquinol. 5-Methoxy-2-methyl-3-(all-trans-polyprenyl)benzene-1,4-diol + Reduced acceptor + Oxygen <=> 3-Demethylubiquinol + Acceptor + H2O (R12067, EC 1.14.99.60). Catalysed by 3-demethoxyubiquinol 3-hydroxylase: BJN34_17590.
9. 3-Demethylubiquinol <=> Ubiquinol. S-Adenosyl-L-methionine + 3-Demethylubiquinol <=> S-Adenosyl-L-homocysteine + Ubiquinol (R12657, EC 2.1.1.64). Catalysed by 2-polyprenyl-6-hydroxyphenyl methylase / 3-demethylubiquinone-9 3-methyltransferase: BJN34_04435.

[C5 isoprenoid biosynthesis, non-mevalonate pathway (module M00096, partly present)]
1. D-Glyceraldehyde 3-phosphate + Pyruvate <=> 1-Deoxy-D-xylulose 5-phosphate. Pyruvate + D-Glyceraldehyde 3-phosphate <=> 1-Deoxy-D-xylulose 5-phosphate + CO2 (R05636, EC 2.2.1.7). Catalysed by 1-deoxy-D-xylulose-5-phosphate synthase: BJN34_14720.
2. 1-Deoxy-D-xylulose 5-phosphate <=> 2-C-Methyl-D-erythritol 4-phosphate. 2-C-Methyl-D-erythritol 4-phosphate + NADP+ <=> 1-Deoxy-D-xylulose 5-phosphate + NADPH + H+ (R05688, EC 1.1.1.267). Catalysed by 1-deoxy-D-xylulose-5-phosphate reductoisomerase: BJN34_10450.
3. 2-C-Methyl-D-erythritol 4-phosphate <=> 4-(Cytidine 5'-diphospho)-2-C-methyl-D-erythritol. 2-C-Methyl-D-erythritol 4-phosphate + CTP <=> 4-(Cytidine 5'-diphospho)-2-C-methyl-D-erythritol + Diphosphate (R05633, EC 2.7.7.60). Catalysed by 2-C-methyl-D-erythritol 4-phosphate cytidylyltransferase: BJN34_07375.
4. 4-(Cytidine 5'-diphospho)-2-C-methyl-D-erythritol <=> 2-Phospho-4-(cytidine 5'-diphospho)-2-C-methyl-D-erythritol. 4-(Cytidine 5'-diphospho)-2-C-methyl-D-erythritol + ATP <=> 2-Phospho-4-(cytidine 5'-diphospho)-2-C-methyl-D-erythritol + ADP (R05634, EC 2.7.1.148). Catalysed by 4-diphosphocytidyl-2-C-methyl-D-erythritol kinase: BJN34_02325.
5. 2-Phospho-4-(cytidine 5'-diphospho)-2-C-methyl-D-erythritol <=> 2-C-Methyl-D-erythritol 2,4-cyclodiphosphate. 2-Phospho-4-(cytidine 5'-diphospho)-2-C-methyl-D-erythritol <=> 2-C-Methyl-D-erythritol 2,4-cyclodiphosphate + CMP (R05637, EC 4.6.1.12). Catalysed by 2-C-methyl-D-erythritol 2,4-cyclodiphosphate synthase: BJN34_07380.
6. 2-C-Methyl-D-erythritol 2,4-cyclodiphosphate <=> 1-Hydroxy-2-methyl-2-butenyl 4-diphosphate. 2-C-Methyl-D-erythritol 2,4-cyclodiphosphate + 2 Reduced ferredoxin <=> 1-Hydroxy-2-methyl-2-butenyl 4-diphosphate + H2O + 2 Oxidized ferredoxin (R08689, EC 1.17.7.1). Catalysed by (E)-4-hydroxy-3-methylbut-2-enyl-diphosphate synthase: BJN34_12060. Alternatively: 1-Hydroxy-2-methyl-2-butenyl 4-diphosphate + H2O + Oxidized flavodoxin <=> 2-C-Methyl-D-erythritol 2,4-cyclodiphosphate + Reduced flavodoxin (R10859, EC 1.17.7.3). Catalysed by (E)-4-hydroxy-3-methylbut-2-enyl-diphosphate synthase: BJN34_12060.
7. 1-Hydroxy-2-methyl-2-butenyl 4-diphosphate <=> Isopentenyl diphosphate. 1-Hydroxy-2-methyl-2-butenyl 4-diphosphate + 2 Reduced ferredoxin + 2 H+ <=> Isopentenyl diphosphate + 2 Oxidized ferredoxin + H2O (R05884, EC 1.17.7.4). Catalysed by 4-hydroxy-3-methylbut-2-en-1-yl diphosphate reductase: BJN34_16195, BJN34_33325.
8. Isopentenyl diphosphate <=> Dimethylallyl diphosphate. Reaction R01123. No gene is listed for this step.

[Methylaspartate cycle (module M00740, partly present)]
1. Oxaloacetate + Acetyl-CoA <=> Citrate. Reaction R00351 (BJN34_09020, BJN34_14075, BJN34_26675, BJN34_30330, BJN34_30365, BJN34_32825, BJN34_10085, BJN34_14120), as in step 1 of module M00009.
2. Citrate <=> cis-Aconitate. Reaction R01325 (BJN34_24460, BJN34_14130), as in step 2 of module M00009.
3. cis-Aconitate <=> Isocitrate. Reaction R01900 (BJN34_24460, BJN34_14130), as in step 2 of module M00009.
4. Isocitrate <=> Oxalosuccinate. Reaction R01899 (BJN34_16330, BJN34_32180), as in step 3 of module M00009.
5. Oxalosuccinate <=> 2-Oxoglutarate. Reaction R00268 (BJN34_16330, BJN34_32180), as in step 3 of module M00009.
6. 2-Oxoglutarate <=> L-Glutamate. L-Glutamate + NADP+ + H2O <=> 2-Oxoglutarate + Ammonia + NADPH + H+ (R00248, EC 1.4.1.13, 1.4.1.3, 1.4.1.4). Catalysed by glutamate dehydrogenase (NAD(P)+): BJN34_02895; glutamate dehydrogenase (NADP+): BJN34_32225; glutamate synthase (NADPH) large chain: BJN34_18380; glutamate synthase (NADPH) small chain: gltD (BJN34_18375).
7. L-Glutamate <=> L-threo-3-Methylaspartate. Reaction R00262. No gene is listed for this step.
8. L-threo-3-Methylaspartate <=> Mesaconate. Reaction R03696. No gene is listed for this step.
9. Mesaconate <=> 2-Methylfumaryl-CoA. Reaction R10904. No gene is listed for this step.
10. 2-Methylfumaryl-CoA <=> L-erythro-3-Methylmalyl-CoA. L-erythro-3-Methylmalyl-CoA <=> 2-Methylfumaryl-CoA + H2O (R05076, EC 4.2.1.148). Catalysed by 2-methylfumaryl-CoA hydratase: BJN34_06615, BJN34_32795.
11. L-erythro-3-Methylmalyl-CoA <=> Glyoxylate. Reaction R00934. No gene is listed for this step.
12. Glyoxylate + Acetyl-CoA <=> L-Malyl-CoA. Reaction R00473. No gene is listed for this step.
13. L-Malyl-CoA <=> (S)-Malate. Reaction R10612. No gene is listed for this step.
14. (S)-Malate <=> Oxaloacetate. Reaction R00342 (BJN34_14110), as in step 10 of module M00009.

[Catechol meta-cleavage, catechol => acetyl-CoA / 4-methylcatechol => propanoyl-CoA (module M00569, partly present)]
1. Catechol <=> 2-Hydroxymuconate semialdehyde. Reaction R00816. No gene is listed for this step.
2. 2-Hydroxymuconate semialdehyde <=> 2-Hydroxymuconate. Reaction R02762. No gene is listed for this step.
3. 2-Hydroxymuconate <=> gamma-Oxalocrotonate (R03966, EC 5.3.2.6). Catalysed by 4-oxalocrotonate tautomerase: BJN34_14875, BJN34_16965, BJN34_22250, BJN34_22425.
4. gamma-Oxalocrotonate <=> 2-Hydroxy-2,4-pentadienoate. Reaction R02602. No gene is listed for this step.
5. 2-Hydroxy-2,4-pentadienoate <=> 4-Hydroxy-2-oxopentanoate. 2-Hydroxy-2,4-pentadienoate + H2O <=> 4-Hydroxy-2-oxopentanoate (R02601, EC 4.2.1.80). Catalysed by 2-keto-4-pentenoate hydratase: BJN34_26410; 2-oxopent-4-enoate/cis-2-oxohex-4-enoate hydratase: BJN34_30960.
6. 4-Hydroxy-2-oxopentanoate <=> Pyruvate + Acetaldehyde. Acetaldehyde + Pyruvate <=> 4-Hydroxy-2-oxopentanoate (R00750, EC 4.1.3.39). Catalysed by 4-hydroxy 2-oxovalerate aldolase: BJN34_09355, BJN34_26430; 4-hydroxy-2-oxovalerate/4-hydroxy-2-oxohexanoate aldolase: BJN34_24650.
7. Acetaldehyde <=> Acetyl-CoA. Acetaldehyde + CoA + NAD+ <=> Acetyl-CoA + NADH + H+ (R00228, EC 1.2.1.10). Catalysed by acetaldehyde dehydrogenase: BJN34_09350, BJN34_26425; acetaldehyde/propanal dehydrogenase: BJN34_24655.
8. New starting compound: 4-Methylcatechol <=> 2-Hydroxy-5-methyl-cis,cis-muconic semialdehyde. Reaction R05295. No gene is listed for this step.
9. 2-Hydroxy-5-methyl-cis,cis-muconic semialdehyde <=> 2-Hydroxy-5-methyl-cis,cis-muconate. Reaction R05353. No gene is listed for this step.
10. 2-Hydroxy-5-methyl-cis,cis-muconate <=> 2-Oxo-5-methyl-cis-muconate (R05389, EC 5.3.2.6). Catalysed by 4-oxalocrotonate tautomerase: BJN34_14875, BJN34_16965, BJN34_22250, BJN34_22425.
11. 2-Oxo-5-methyl-cis-muconate <=> 2-Hydroxy-cis-hex-2,4-dienoate. Reaction R05374. No gene is listed for this step.
12. 2-Hydroxy-cis-hex-2,4-dienoate <=> 4-Hydroxy-2-oxohexanoic acid. 2-Hydroxy-cis-hex-2,4-dienoate + H2O <=> 4-Hydroxy-2-oxohexanoic acid (R05864, EC 4.2.1.132). Catalysed by 2-oxopent-4-enoate/cis-2-oxohex-4-enoate hydratase: BJN34_30960.
13. 4-Hydroxy-2-oxohexanoic acid <=> Pyruvate + Propanal. Propanal + Pyruvate <=> 4-Hydroxy-2-oxohexanoic acid (R05298, EC 4.1.3.43). Catalysed by 4-hydroxy-2-oxovalerate/4-hydroxy-2-oxohexanoate aldolase: BJN34_24650.
14. Propanal <=> Propanoyl-CoA. Propanal + NAD+ + CoA <=> Propanoyl-CoA + NADH + H+ (R09097, EC 1.2.1.87). Catalysed by acetaldehyde/propanal dehydrogenase: BJN34_24655.

[Phenylacetate degradation, phenylaxetate => acetyl-CoA/succinyl-CoA (module M00878, partly present)]
1. Phenylacetic acid <=> Phenylacetyl-CoA. ATP + Phenylacetic acid + CoA <=> AMP + Diphosphate + Phenylacetyl-CoA (R02539, EC 6.2.1.30). Catalysed by phenylacetate-CoA ligase: BJN34_17740, BJN34_32050.
2. Phenylacetyl-CoA <=> 2-(1,2-Epoxy-1,2-dihydrophenyl)acetyl-CoA. Phenylacetyl-CoA + Oxygen + NADPH + H+ <=> 2-(1,2-Epoxy-1,2-dihydrophenyl)acetyl-CoA + H2O + NADP+ (R09838, EC 1.14.13.149). Catalysed by ring-1,2-phenylacetyl-CoA epoxidase subunit PaaA: BJN34_18815, BJN34_32080; ring-1,2-phenylacetyl-CoA epoxidase subunit PaaB: BJN34_18820, BJN34_32075; ring-1,2-phenylacetyl-CoA epoxidase subunit PaaC: BJN34_18825, BJN34_32070; ring-1,2-phenylacetyl-CoA epoxidase subunit PaaD: BJN34_18830, BJN34_32065; ring-1,2-phenylacetyl-CoA epoxidase subunit PaaE: BJN34_18835, BJN34_32060.
3. 2-(1,2-Epoxy-1,2-dihydrophenyl)acetyl-CoA <=> 2-Oxepin-2(3H)-ylideneacetyl-CoA (R09837, EC 5.3.3.18). Catalysed by 2-(1,2-epoxy-1,2-dihydrophenyl)acetyl-CoA isomerase: BJN34_12500, BJN34_17730, BJN34_19180, BJN34_24760.
4. 2-Oxepin-2(3H)-ylideneacetyl-CoA <=> 3-Oxo-5,6-dehydrosuberyl-CoA semialdehyde. Reaction R09836. No gene is listed for this step.
5. 3-Oxo-5,6-dehydrosuberyl-CoA semialdehyde <=> 3-Oxo-5,6-dehydrosuberyl-CoA. Reaction R09820. No gene is listed for this step.
6. 3-Oxo-5,6-dehydrosuberyl-CoA <=> 5-Carboxy-2-pentenoyl-CoA. 3-Oxo-5,6-dehydrosuberyl-CoA + CoA <=> 5-Carboxy-2-pentenoyl-CoA + Acetyl-CoA (R09839, EC 2.3.1.223). Catalysed by 2-(1,2-epoxy-1,2-dihydrophenyl)acetyl-CoA isomerase: BJN34_12500, BJN34_17730, BJN34_19180, BJN34_24760.
7. 5-Carboxy-2-pentenoyl-CoA <=> (3S)-3-Hydroxyadipyl-CoA. 5-Carboxy-2-pentenoyl-CoA + H2O <=> (3S)-3-Hydroxyadipyl-CoA (R06942, EC 4.2.1.17). Catalysed by enoyl-CoA hydratase: BJN34_17710, BJN34_31105.
8. (3S)-3-Hydroxyadipyl-CoA <=> 3-Oxoadipyl-CoA. (3S)-3-Hydroxyadipyl-CoA + NAD+ <=> 3-Oxoadipyl-CoA + NADH + H+ (R06941, EC 1.1.1.157). Catalysed by 3-hydroxybutyryl-CoA dehydrogenase: BJN34_01670, BJN34_05830, BJN34_29930.
9. 3-Oxoadipyl-CoA <=> Succinyl-CoA. Succinyl-CoA + Acetyl-CoA <=> CoA + 3-Oxoadipyl-CoA (R00829, EC 2.3.1.16). Catalysed by acetyl-CoA acyltransferase: BJN34_07715, BJN34_25000, BJN34_30655, BJN34_30675, BJN34_02835, BJN34_10010.

[De novo pyrimidine biosynthesis, glutamine (+ PRPP) => UMP (module M00051, partly present)]
1. L-Glutamine <=> Carbamoyl phosphate. Reaction R00575 (BJN34_13150, BJN34_13160), as in step 2 of module M00978.
2. Carbamoyl phosphate <=> N-Carbamoyl-L-aspartate. Carbamoyl phosphate + L-Aspartate <=> Orthophosphate + N-Carbamoyl-L-aspartate (R01397, EC 2.1.3.2). Catalysed by aspartate carbamoyltransferase catalytic subunit: BJN34_15590.
3. N-Carbamoyl-L-aspartate <=> (S)-Dihydroorotate. (S)-Dihydroorotate + H2O <=> N-Carbamoyl-L-aspartate (R01993, EC 3.5.2.3). Catalysed by dihydroorotase: BJN34_02935, BJN34_15585.
4. (S)-Dihydroorotate <=> Orotate. (S)-Dihydroorotate + Quinone <=> Orotate + Hydroquinone (R01868, EC 1.3.5.2). Catalysed by dihydroorotate dehydrogenase: BJN34_07145.
5. Orotate + 5-Phospho-alpha-D-ribose 1-diphosphate <=> Orotidine 5'-phosphate. Orotidine 5'-phosphate + Diphosphate <=> Orotate + 5-Phospho-alpha-D-ribose 1-diphosphate (R01870, EC 2.4.2.10). Catalysed by orotate phosphoribosyltransferase: BJN34_01030.
6. Orotidine 5'-phosphate <=> UMP. Orotidine 5'-phosphate <=> UMP + CO2 (R00965, EC 4.1.1.23). Catalysed by orotidine-5'-phosphate decarboxylase: BJN34_16835.

[Xylene degradation, xylene => methylbenzoate (module M00537, partly present)]
1. p-Xylene <=> 4-Methylbenzyl alcohol. Reaction R05288. No gene is listed for this step.
2. 4-Methylbenzyl alcohol <=> p-Tolualdehyde. 4-Methylbenzyl alcohol + NAD+ <=> p-Tolualdehyde + NADH + H+ (R05282, EC 1.1.1.90). Catalysed by aryl-alcohol dehydrogenase: BJN34_31480.
3. p-Tolualdehyde <=> Toluate. p-Tolualdehyde + NADP+ + H2O <=> Toluate + NADPH + H+ (R05289, EC 1.2.1.28). Catalysed by benzaldehyde dehydrogenase (NAD): BJN34_05890.
4. New starting compound: o-Xylene <=> 2-Methylbenzyl alcohol. Reaction R05442. No gene is listed for this step.
5. 2-Methylbenzyl alcohol <=> 2-Methylbenzaldehyde. 2-Methylbenzyl alcohol + NAD+ <=> 2-Methylbenzaldehyde + NADH + H+ (R05348, EC 1.1.1.90). Catalysed by aryl-alcohol dehydrogenase: BJN34_31480.
6. 2-Methylbenzaldehyde <=> o-Toluate. 2-Methylbenzaldehyde + NADP+ + H2O <=> o-Toluate + NADPH + H+ (R05663, EC 1.2.1.28). Catalysed by benzaldehyde dehydrogenase (NAD): BJN34_05890.
7. New starting compound: m-Xylene <=> 3-Methylbenzyl alcohol. Reaction R05443. No gene is listed for this step.
8. 3-Methylbenzyl alcohol <=> 3-Methylbenzaldehyde. 3-Methylbenzyl alcohol + NAD+ <=> 3-Methylbenzaldehyde + NADH + H+ (R05347, EC 1.1.1.90). Catalysed by aryl-alcohol dehydrogenase: BJN34_31480.
9. 3-Methylbenzaldehyde <=> m-Methylbenzoate. 3-Methylbenzaldehyde + NADP+ + H2O <=> m-Methylbenzoate + NADPH + H+ (R05664, EC 1.2.1.28). Catalysed by benzaldehyde dehydrogenase (NAD): BJN34_05890.

[Staphyloferrin B biosynthesis, L-serine => staphyloferrin B (module M00875, partly present)]
1. L-Serine <=> O-Phospho-L-serine. Reaction R12344. No gene is listed for this step.
2. O-Phospho-L-serine <=> N-[(2S)-2-Amino-2-carboxyethyl]-L-glutamate. O-Phospho-L-serine + L-Glutamate <=> N-[(2S)-2-Amino-2-carboxyethyl]-L-glutamate + Orthophosphate (R11705, EC 2.5.1.140). Catalysed by N-(2-amino-2-carboxyethyl)-L-glutamate synthase: BJN34_08325.
3. N-[(2S)-2-Amino-2-carboxyethyl]-L-glutamate <=> L-2,3-Diaminopropanoate. N-[(2S)-2-Amino-2-carboxyethyl]-L-glutamate + NAD+ + H2O <=> 2-Oxoglutarate + L-2,3-Diaminopropanoate + NADH + H+ (R11655, EC 1.5.1.51). Catalysed by N-[(2S)-2-amino-2-carboxyethyl]-L-glutamate dehydrogenase: BJN34_08320.
4. L-2,3-Diaminopropanoate + Citrate <=> 2-[(L-Alanin-3-ylcarbamoyl)methyl]-2-hydroxybutanedioate. ATP + L-2,3-Diaminopropanoate + Citrate <=> AMP + Diphosphate + 2-[(L-Alanin-3-ylcarbamoyl)methyl]-2-hydroxybutanedioate (R12308, EC 6.3.2.54). Catalysed by L-2,3-diaminopropanoate---citrate ligase: BJN34_08305.
5. 2-[(L-Alanin-3-ylcarbamoyl)methyl]-2-hydroxybutanedioate <=> 2-[(2-Aminoethylcarbamoyl)methyl]-2-hydroxybutanedioate. 2-[(L-Alanin-3-ylcarbamoyl)methyl]-2-hydroxybutanedioate <=> 2-[(2-Aminoethylcarbamoyl)methyl]-2-hydroxybutanedioate + CO2 (R12309, EC 4.1.1.117). Catalysed by 2-[(L-alanin-3-ylcarbamoyl)methyl]-2-hydroxybutanedioate decarboxylase: BJN34_08290.
6. 2-[(2-Aminoethylcarbamoyl)methyl]-2-hydroxybutanedioate <=> 2-[(L-Alanin-3-ylcarbamoyl)methyl]-3-(2-aminoethylcarbamoyl)-2-hydroxypropanoate. ATP + 2-[(2-Aminoethylcarbamoyl)methyl]-2-hydroxybutanedioate + L-2,3-Diaminopropanoate <=> AMP + Diphosphate + 2-[(L-Alanin-3-ylcarbamoyl)methyl]-3-(2-aminoethylcarbamoyl)-2-hydroxypropanoate (R12311, EC 6.3.2.55). Catalysed by 2-[(L-alanin-3-ylcarbamoyl)methyl]-3-(2-aminoethylcarbamoyl)-2-hydroxypropanoate/diaminobutyryl-citryl-ethanolamine synthase: BJN34_08300.
7. 2-[(L-Alanin-3-ylcarbamoyl)methyl]-3-(2-aminoethylcarbamoyl)-2-hydroxypropanoate <=> Staphyloferrin B. ATP + 2-[(L-Alanin-3-ylcarbamoyl)methyl]-3-(2-aminoethylcarbamoyl)-2-hydroxypropanoate + 2-Oxoglutarate <=> AMP + Diphosphate + Staphyloferrin B (R12312, EC 6.3.2.56). Catalysed by staphyloferrin B/achromobactin synthase: BJN34_08315.

[NAD biosynthesis, tryptophan => quinolinate => NAD (module M00912, partly present)]
1. L-Tryptophan <=> L-Formylkynurenine. L-Tryptophan + Oxygen <=> L-Formylkynurenine (R00678, EC 1.13.11.11). Catalysed by tryptophan 2,3-dioxygenase: BJN34_15165.
2. L-Formylkynurenine <=> L-Kynurenine. L-Formylkynurenine + H2O <=> Formate + L-Kynurenine (R01959, EC 3.5.1.9). Catalysed by arylformamidase: BJN34_16060; arylformamidase: BJN34_15155.
3. L-Kynurenine <=> 3-Hydroxy-L-kynurenine. Reaction R01960. No gene is listed for this step.
4. 3-Hydroxy-L-kynurenine <=> 3-Hydroxyanthranilate. 3-Hydroxy-L-kynurenine + H2O <=> 3-Hydroxyanthranilate + L-Alanine (R02668, EC 3.7.1.3). Catalysed by kynureninase: BJN34_15160.
5. 3-Hydroxyanthranilate <=> 2-Amino-3-carboxymuconate semialdehyde. Reaction R02665. No gene is listed for this step.
6. 2-Amino-3-carboxymuconate semialdehyde <=> Quinolinate. Quinolinate + H2O <=> 2-Amino-3-carboxymuconate semialdehyde (R04293). Non-enzymatic.
7. Quinolinate <=> Nicotinate D-ribonucleotide. Reaction R03348 (BJN34_16225, BJN34_24420), as in step 3 of module M00115.
8. Nicotinate D-ribonucleotide <=> Deamino-NAD+. Reaction R03005 (BJN34_04850), as in step 4 of module M00115.
9. Deamino-NAD+ <=> NAD+. Reaction R00257 (BJN34_04235), as in step 5 of module M00115.

[Thiamine biosynthesis, prokaryotes, AIR (+ DXP/glycine) => TMP/TPP (module M00895, partly present)]
1. Sulfur-carrier protein <=> Adenylyl-[sulfur-carrier protein]. Reaction R07459. No gene is listed for this step.
2. Adenylyl-[sulfur-carrier protein] <=> Thiocarboxy-[sulfur-carrier protein]. Reaction R07461. No gene is listed for this step.
3. New starting compound: Glycine <=> Iminoglycine. Glycine + Oxygen <=> Iminoglycine + Hydrogen peroxide (R07463, EC 1.4.3.19). Catalysed by glycine oxidase: BJN34_01090.
4. 1-Deoxy-D-xylulose 5-phosphate + Iminoglycine + Thiocarboxy-[sulfur-carrier protein] <=> 2-[(2R,5Z)-2-Carboxy-4-methylthiazol-5(2H)-ylidene]ethyl phosphate. 1-Deoxy-D-xylulose 5-phosphate + Iminoglycine + Thiocarboxy-[sulfur-carrier protein] <=> 2-[(2R,5Z)-2-Carboxy-4-methylthiazol-5(2H)-ylidene]ethyl phosphate + Sulfur-carrier protein + 2 H2O (R10247, EC 2.8.1.10). Catalysed by thiazole synthase: BJN34_01100.
5. 2-[(2R,5Z)-2-Carboxy-4-methylthiazol-5(2H)-ylidene]ethyl phosphate <=> 2-(2-Carboxy-4-methylthiazol-5-yl)ethyl phosphate. Reaction R09977. No gene is listed for this step.
6. New starting compound: Aminoimidazole ribotide <=> 4-Amino-2-methyl-5-(phosphooxymethyl)pyrimidine. Aminoimidazole ribotide + S-Adenosyl-L-methionine <=> 4-Amino-2-methyl-5-(phosphooxymethyl)pyrimidine + 5'-Deoxyadenosine + L-Methionine + Formate + CO (R03472, EC 4.1.99.17). Catalysed by phosphomethylpyrimidine synthase: BJN34_01085.
7. 4-Amino-2-methyl-5-(phosphooxymethyl)pyrimidine <=> 4-Amino-5-hydroxymethyl-2-methylpyrimidine diphosphate. ATP + 4-Amino-2-methyl-5-(phosphooxymethyl)pyrimidine <=> ADP + 4-Amino-5-hydroxymethyl-2-methylpyrimidine diphosphate (R04509, EC 2.7.4.7). Catalysed by hydroxymethylpyrimidine/phosphomethylpyrimidine kinase: BJN34_01120.
8. 4-Amino-5-hydroxymethyl-2-methylpyrimidine diphosphate + 2-(2-Carboxy-4-methylthiazol-5-yl)ethyl phosphate <=> Thiamin monophosphate. 4-Amino-5-hydroxymethyl-2-methylpyrimidine diphosphate + 2-(2-Carboxy-4-methylthiazol-5-yl)ethyl phosphate <=> Thiamin monophosphate + Diphosphate + CO2 (R10712, EC 2.5.1.3). Catalysed by thiamine-phosphate pyrophosphorylase: BJN34_01105.
9. Thiamin monophosphate <=> Thiamin diphosphate. ATP + Thiamin monophosphate <=> ADP + Thiamin diphosphate (R00617, EC 2.7.4.16). Catalysed by thiamine-monophosphate kinase: BJN34_16810.

[Pyridoxal phosphate biosynthesis, erythrose-4P => pyridoxal-P (module M00124, partly present)]
1. D-Erythrose 4-phosphate <=> 4-Phospho-D-erythronate. Reaction R01825. No gene is listed for this step.
2. 4-Phospho-D-erythronate <=> 2-Oxo-3-hydroxy-4-phosphobutanoate. Reaction R04210. No gene is listed for this step.
3. 2-Oxo-3-hydroxy-4-phosphobutanoate <=> O-Phospho-4-hydroxy-L-threonine. O-Phospho-4-hydroxy-L-threonine + 2-Oxoglutarate <=> 2-Oxo-3-hydroxy-4-phosphobutanoate + L-Glutamate (R05085, EC 2.6.1.52). Catalysed by phosphoserine aminotransferase: BJN34_04460.
4. O-Phospho-4-hydroxy-L-threonine <=> 2-Amino-3-oxo-4-phosphonooxybutyrate. O-Phospho-4-hydroxy-L-threonine + NAD+ <=> 2-Amino-3-oxo-4-phosphonooxybutyrate + NADH + H+ (R05681, EC 1.1.1.262). Catalysed by 4-hydroxythreonine-4-phosphate dehydrogenase: BJN34_03145, BJN34_21105.
5. 2-Amino-3-oxo-4-phosphonooxybutyrate <=> 3-Amino-2-oxopropyl phosphate. 2-Amino-3-oxo-4-phosphonooxybutyrate <=> 3-Amino-2-oxopropyl phosphate + CO2 (R07406, EC 1.1.1.262). Catalysed by 4-hydroxythreonine-4-phosphate dehydrogenase: BJN34_03145, BJN34_21105.
6. 3-Amino-2-oxopropyl phosphate <=> Pyridoxine phosphate. 3-Amino-2-oxopropyl phosphate + 1-Deoxy-D-xylulose 5-phosphate <=> Pyridoxine phosphate + Orthophosphate + 2 H2O (R05838, EC 2.6.99.2). Catalysed by pyridoxine 5-phosphate synthase: BJN34_13690.
7. Pyridoxine phosphate <=> Pyridoxal phosphate. Pyridoxine phosphate + Oxygen <=> Hydrogen peroxide + Pyridoxal phosphate (R00278, EC 1.4.3.5). Catalysed by pyridoxamine 5'-phosphate oxidase: BJN34_15100.
